Cardiolipin Biosynthesis CL(i-13:0/i-12:0/i-12:0/i-17:0) (SMP0057003, PW057924)

Organism: Homo sapiens
Category: Disease

Reactions:
1. NADH + Dihydroxyacetone phosphate + Hydrogen Ion => NAD + Glycerol 3-phosphate; enzyme: Glycerol-3-phosphate dehydrogenase [NAD(+)], cytoplasmic (GPD1)
2. Isotridecanoyl-CoA + Glycerol 3-phosphate => Coenzyme A + LPA(i-13:0/0:0); enzyme: Glycerol-3-phosphate acyltransferase 1, mitochondrial (GPAM)
3. LPA(i-13:0/0:0) + Isododecanoyl-CoA => Coenzyme A + PA(i-13:0/i-12:0); enzyme: 1-acyl-sn-glycerol-3-phosphate acyltransferase epsilon (AGPAT5)
4. Cytidine triphosphate + PA(i-13:0/i-12:0) => CDP-DG(i-13:0/i-12:0) + Pyrophosphate; enzyme: Phosphatidate cytidylyltransferase 2 (CDS2); EC 2.7.7.41
5. CDP-DG(i-13:0/i-12:0) + Glycerol 3-phosphate => Cytidine monophosphate + PGP(i-13:0/i-12:0); enzyme: CDP-diacylglycerol--glycerol-3-phosphate 3-phosphatidyltransferase, mitochondrial (PGS1); EC 2.7.8.5
6. Water + PGP(i-13:0/i-12:0) => PG(i-13:0/i-12:0) + Phosphate; enzyme: Phosphatidylglycerophosphatase and protein-tyrosine phosphatase 1 (PTPMT1)
7. CDP-DG(i-12:0/i-17:0) + PG(i-13:0/i-12:0) => Cytidine monophosphate + CL(i-13:0/i-12:0/i-12:0/i-17:0); enzyme: Cardiolipin synthase (CRLS1)

Linked pathways:
Glycolysis via Dihydroxyacetone phosphate

Proteins:
Phosphatidate cytidylyltransferase 2 (CDS2, O95674); Cardiolipin synthase (CRLS1, Q9UJA2); CDP-diacylglycerol--glycerol-3-phosphate 3-phosphatidyltransferase, mitochondrial (PGS1, Q32NB8); Glycerol-3-phosphate acyltransferase 1, mitochondrial (GPAM, Q9HCL2); Glycerol-3-phosphate dehydrogenase [NAD(+)], cytoplasmic (GPD1, P21695); Phosphatidylglycerophosphatase and protein-tyrosine phosphatase 1 (PTPMT1, Q8WUK0); 1-acyl-sn-glycerol-3-phosphate acyltransferase epsilon (AGPAT5, Q9NUQ2)

Metabolites:
CDP-DG(i-12:0/i-17:0); CDP-DG(i-13:0/i-12:0); CL(i-13:0/i-12:0/i-12:0/i-17:0); Coenzyme A; Cytidine monophosphate; Cytidine triphosphate; Dihydroxyacetone phosphate; Glycerol 3-phosphate; Hydrogen Ion; Isododecanoyl-CoA; Isotridecanoyl-CoA; LPA(i-13:0/0:0); NAD; NADH; PA(i-13:0/i-12:0); PG(i-13:0/i-12:0); PGP(i-13:0/i-12:0); Phosphate; Pyrophosphate; Water

Description:
Cardiolipin (CL) is an important component of the inner mitochondrial membrane where it constitutes about 20% of the total lipid composition. It is essential for the optimal function of numerous enzymes that are involved in mitochondrial energy metabolism. (Wikipedia) Cardiolipin biosynthesis occurs mainly in the mitochondria, but there also exists an alternative synthesis route for CDP-diacylglycerol that takes place in the endoplasmic reticulum. This second route may supplement this pathway. All membrane-localized enzymes are coloured dark green in the image. First, dihydroxyacetone phosphate (or glycerone phosphate) from glycolysis is used by the cytosolic enzyme glycerol-3-phosphate dehydrogenase [NAD(+)] to synthesize sn-glycerol 3-phosphate. Second, the mitochondrial outer membrane enzyme glycerol-3-phosphate acyltransferase esterifies an acyl-group to the sn-1 position of sn-glycerol 3-phosphate to form 1-acyl-sn-glycerol 3-phosphate (lysophosphatidic acid or LPA). Third, the enzyme 1-acyl-sn-glycerol-3-phosphate acyltransferase converts LPA into phosphatidic acid (PA or 1,2-diacyl-sn-glycerol 3-phosphate) by esterifying an acyl-group to the sn-2 position of the glycerol backbone. PA is then transferred to the inner mitochondrial membrane to continue cardiolipin synthesis. Fourth, magnesium-dependent phosphatidate cytidylyltransferase catalyzes the conversion of PA into CDP-diacylglycerol. Fifth, CDP-diacylglycerol--glycerol-3-phosphate 3-phosphatidyltransferase synthesizes phosphatidylglycerophosphate (PGP). Sixth, phosphatidylglycerophosphatase and protein-tyrosine phosphatase dephosphorylates PGP to form phosphatidylglycerol (PG). Last, cardiolipin synthase catalyzes the synthesis of cardiolipin by transferring a phosphatidyl group from a second CDP-diacylglycerol to PG. It requires a divalent metal cation cofactor. Newly synthesized cardiolipins undergo remodeling, a process carried out by the enzyme tafazzin. A mutated tafazzin gene disrupts this post-synthetic remodeling and causes Barth syndrome (BTHS), an X-linked human disease (PMID: 16973164). BTHS patients seem to lack acyl specificity and consequently, many potential cardiolipin species can exist (PMID: 16226238).

References:
PMID 16678169, PMID 21173190, PMID 22409430, PMID 18238778, PMID 16460752, PMID 24549054, PMID 7772607, PMID 14702039, PMID 17974005